Methanococcus_maripaludis_S2_SEED_model (marichards/methanococcus): Transport
Organism: Methanococcus maripaludis S2
50 reactions and 32 genes.
The model file names no subsystems; reactions are grouped by the subsystem or pathway that their identifiers have in BiGG, VMH, KEGG or MetaCyc, so a group may be only a fragment of its pathway.

1. Orthophosphate-ABC transport, EC 3.6.3.27, 3.A.1.7.-, 7.3.2.1
   ATP [cytosol] + H2O [cytosol] + Phosphate [extracellular space] <-> H+ [cytosol] + 2 Phosphate [cytosol] + ADP [cytosol]
   Genes: fig|267377.1.peg.1098 and (fig|267377.1.peg.345 or fig|267377.1.peg.1095) and fig|267377.1.peg.1097 and fig|267377.1.peg.1096

2. potassium transport out via proton antiport, EC 2.A.37.-.-
   H+ [extracellular space] + K+ [cytosol] <-> H+ [cytosol] + K+ [extracellular space]
   Genes: fig|267377.1.peg.1430 or fig|267377.1.peg.1599

3. Nitrate-ABC transport, EC 3.6.3.26, 7.3.2.e
   ATP [cytosol] + H2O [cytosol] + Nitrate [extracellular space] -> H+ [cytosol] + Phosphate [cytosol] + Nitrate [cytosol] + ADP [cytosol]
   Genes: fig|267377.1.peg.1260

4. Na+:proline symport
   Na+ [extracellular space] + L-Proline [extracellular space] <-> Na+ [cytosol] + L-Proline [cytosol]
   Genes: (fig|267377.1.peg.220 or fig|267377.1.peg.1700) or fig|267377.1.peg.221

5. L-Proline-ABC transport, EC 3.6.3.22
   ATP [cytosol] + H2O [cytosol] + L-Proline [extracellular space] -> H+ [cytosol] + Phosphate [cytosol] + L-Proline [cytosol] + ADP [cytosol]
   Genes: fig|267377.1.peg.868 or fig|267377.1.peg.866

6. Taurine-ABC transport, EC 3.6.3.36, 3.A.1.17.-
   Taurine [extracellular space] + ATP [cytosol] + H2O [cytosol] -> H+ [cytosol] + Taurine [cytosol] + Phosphate [cytosol] + ADP [cytosol]
   Genes: fig|267377.1.peg.1260

7. PIt8, EC 2.A.58.-.-
   3 Na+ [extracellular space] + Phosphate [extracellular space] <-> 3 Na+ [cytosol] + Phosphate [cytosol]
   Genes: fig|267377.1.peg.666

8. L-Glutamine-ABC transport, EC 3.6.3.21, 7.4.2.1
   ATP [cytosol] + H2O [cytosol] + L-Glutamine [extracellular space] -> H+ [cytosol] + Phosphate [cytosol] + ADP [cytosol] + L-Glutamine [cytosol]
   Genes: unknown gene and fig|267377.1.peg.1224 and unknown gene

9. Betaine-ABC transport, EC 3.A.1.12.-
   ATP [cytosol] + BET [extracellular space] + H2O [cytosol] -> H+ [cytosol] + BET [cytosol] + Phosphate [cytosol] + ADP [cytosol]
   Genes: fig|267377.1.peg.868 or fig|267377.1.peg.866

10. Hypoxanthine ion-coupled transport
   HYXN [extracellular space] + H+ [extracellular space] <-> HYXN [cytosol] + H+ [cytosol]
   Genes: fig|267377.1.peg.689

11. iron (II) transport via ABC system
   ATP [cytosol] + H2O [cytosol] + Fe2+ [extracellular space] -> H+ [cytosol] + Phosphate [cytosol] + Fe2+ [cytosol] + ADP [cytosol]
   Genes: fig|267377.1.peg.630

12. chlorideion transport out via diffusion
   Cl- [extracellular space] <-> Cl- [cytosol]
   Genes: unknown gene

13. formate transport in via proton symport
   H+ [extracellular space] + Formate [extracellular space] <-> H+ [cytosol] + Formate [cytosol]
   Genes: fig|267377.1.peg.1301

14. Potassium uptake, EC 1.A.1.-.-
   K+ [extracellular space] <-> K+ [cytosol]
   Genes: fig|267377.1.peg.534 or fig|267377.1.peg.264

15. cytosine transport in via proton symport
   Cytosine [extracellular space] + H+ [extracellular space] <-> Cytosine [cytosol] + H+ [cytosol]
   Genes: unknown gene and fig|267377.1.peg.789

16. sulfate transport in via proton symport, EC 2.A.53.-.-
   H+ [extracellular space] + Sulfate [extracellular space] <-> H+ [cytosol] + Sulfate [cytosol]
   Genes: fig|267377.1.peg.663 or fig|267377.1.peg.529

17. Proton sodium antiport
   H+ [cytosol] + Na+ [extracellular space] <-> H+ [extracellular space] + Na+ [cytosol]
   Genes: fig|267377.1.peg.864 or (unknown gene and (fig|267377.1.peg.587 or fig|267377.1.peg.707 or fig|267377.1.peg.679)) or (fig|267377.1.peg.587 or fig|267377.1.peg.707 or fig|267377.1.peg.679)

18. Uracil ion-coupled transport, EC 2.A.40.-.-
   Uracil [extracellular space] + H+ [extracellular space] <-> Uracil [cytosol] + H+ [cytosol]
   Genes: fig|267377.1.peg.681

19. cobalt transport in/out via permease (no H+)
   Co2+ [cytosol] <-> Co2+ [extracellular space]
   Genes: fig|267377.1.peg.1108 or fig|267377.1.peg.711

20. Thiamin-ABC transport, EC 7.6.2.p
   ATP [cytosol] + H2O [cytosol] + Thiamin [extracellular space] -> H+ [cytosol] + Phosphate [cytosol] + ADP [cytosol] + Thiamin [cytosol]
   Genes: unknown genes and (fig|267377.1.peg.1518 or fig|267377.1.peg.110)

21. Urea transport via facilitate diffusion
   Urea [extracellular space] <-> Urea [cytosol]
   Genes: unknown gene

22. Fe3+-ABC transport, EC 3.6.3.30, 7.2.2.e
   fe3 [extracellular space] + ATP [cytosol] + H2O [cytosol] -> fe3 [cytosol] + H+ [cytosol] + Phosphate [cytosol] + ADP [cytosol]
   Genes: unknown gene

23. H2Ot5
   H2O [cytosol] -> H2O [extracellular space]
   Genes: unknown gene

24. CO2 transport via diffusion
   CO2 [extracellular space] <-> CO2 [cytosol]
   Genes: unknown gene

25. O2 transport via diffusion
   O2 [extracellular space] <-> O2 [cytosol]
   Genes: unknown gene

26. Dipeptide transport via ABC system (ala-his), EC 3.6.3.23, 3.A.1.5.-
   ATP [cytosol] + H2O [cytosol] + Ala-His [extracellular space] -> H+ [cytosol] + Phosphate [cytosol] + Ala-His [cytosol] + ADP [cytosol]
   Genes: unknown gene

27. Dipeptide transport via ABC system (gly-met), EC 3.6.3.23, 3.A.1.5.-
   ATP [cytosol] + Gly-Met [extracellular space] + H2O [cytosol] -> H+ [cytosol] + Gly-Met [cytosol] + Phosphate [cytosol] + ADP [cytosol]
   Genes: unknown gene

28. Spermidine-ABC transport, EC 3.6.3.31
   ATP [cytosol] + H2O [cytosol] + Spermidine [extracellular space] -> H+ [cytosol] + Phosphate [cytosol] + Spermidine [cytosol] + ADP [cytosol]
   Genes: unknown gene

29. INSt2r
   Inosine [extracellular space] + H+ [extracellular space] -> Inosine [cytosol] + H+ [cytosol]
   Genes: unknown gene

30. FOLt
   H+ [extracellular space] + Folate [extracellular space] -> H+ [cytosol] + Folate [cytosol]
   Genes: unknown gene

31. M-diaminopimelic acid ABC transport, EC 7.4.2.-
   ATP [cytosol] + H2O [cytosol] + meso-2,6-Diaminopimelate [extracellular space] -> H+ [cytosol] + Phosphate [cytosol] + ADP [cytosol] + meso-2,6-Diaminopimelate [cytosol]
   Genes: unknown gene

32. Copper export via ATPase, EC 3.6.3.-, 3.6.3.4, 3.A.3.-.-
   Cu2+ [extracellular space] + H+ [cytosol] + Phosphate [cytosol] + ADP [cytosol] -> Cu2+ [cytosol] + ATP [cytosol] + H2O [cytosol]
   Genes: unknown gene

33. manganese transport in via proton symport, EC 2.A.55.-.-
   H+ [extracellular space] + Mn2+ [extracellular space] -> H+ [cytosol] + Mn2+ [cytosol]
   Genes: unknown gene

34. Dephospho-CoA transporter
   Dephospho-CoA [extracellular space] + 2 H+ [extracellular space] -> Dephospho-CoA [cytosol] + 2 H+ [cytosol]
   Genes: unknown gene

35. Nucleoside transport (GTP)
   GTP [extracellular space] -> GTP [cytosol]
   Genes: unknown gene

36. Heme-ABC transport
   Heme [extracellular space] + ATP [cytosol] + H2O [cytosol] -> Heme [cytosol] + H+ [cytosol] + Phosphate [cytosol] + ADP [cytosol]
   Genes: unknown gene

37. D-arabinose reversible transport
   D-Arabinose [extracellular space] -> D-Arabinose [cytosol]
   Genes: unknown gene

38. dTMP transport in/out via proton symport
   H+ [extracellular space] + dTMP [extracellular space] -> H+ [cytosol] + dTMP [cytosol]
   Genes: unknown gene

39. calcium transport in/out via proton antiporter, EC 2.A.19.-.-
   H+ [cytosol] + Ca2+ [extracellular space] -> H+ [extracellular space] + Ca2+ [cytosol]
   Genes: unknown gene

40. Glucose-1-phosphate transport via phosphate antiport
   Glucose-1-phosphate [extracellular space] + 2 Phosphate [cytosol] -> Glucose-1-phosphate [cytosol] + 2 Phosphate [extracellular space]
   Genes: unknown gene

41. Menaquinone transport
   Menaquinone 7 [extracellular space] -> Menaquinone 7 [cytosol]
   Genes: unknown gene

42. Dipeptide transport via ABC system (ala-gly), EC 3.6.3.23, 3.A.1.5.-
   ATP [cytosol] + H2O [cytosol] + L-alanylglycine [extracellular space] -> H+ [cytosol] + Phosphate [cytosol] + L-alanylglycine [cytosol] + ADP [cytosol]
   Genes: unknown gene

43. riboflavin transport in/out via proton symport
   H+ [extracellular space] + Riboflavin [extracellular space] -> H+ [cytosol] + Riboflavin [cytosol]
   Genes: unknown gene

44. Dipeptide transport via ABC system (cgly), EC 3.6.3.23, 3.A.1.5.-
   ATP [cytosol] + H2O [cytosol] + Cys-Gly [extracellular space] -> H+ [cytosol] + Phosphate [cytosol] + ADP [cytosol] + Cys-Gly [cytosol]
   Genes: unknown gene

45. Octadecanoate transport via proton symport
   ocdca [extracellular space] + H+ [extracellular space] -> ocdca [cytosol] + H+ [cytosol]
   Genes: unknown gene

46. glycerol-3-phosphate transport in via proton symport
   H+ [extracellular space] + Glycerol-3-phosphate [extracellular space] -> H+ [cytosol] + Glycerol-3-phosphate [cytosol]
   Genes: unknown gene

47. ZN2t4
   H+ [cytosol] + K+ [cytosol] + Zn2+ [extracellular space] -> H+ [extracellular space] + K+ [extracellular space] + Zn2+ [cytosol]
   Genes: unknown gene

48. Tetradecanoate transport via proton symport
   H+ [extracellular space] + Myristic acid [extracellular space] -> H+ [cytosol] + Myristic acid [cytosol]
   Genes: unknown gene

49. magnesium transport in/out via permease (no H+), EC 1.A.35.-.-
   Mg [cytosol] <-> Mg [extracellular space]
   Genes: fig|267377.1.peg.1108 or fig|267377.1.peg.711

50. magnesium transport via ABC system, EC 3.6.3.2, 7.2.2.m
   ATP [cytosol] + H2O [cytosol] + Mg [extracellular space] -> H+ [cytosol] + Phosphate [cytosol] + ADP [cytosol] + Mg [cytosol]
   Genes: unknown gene

Genes: fig|267377.1.peg.1108, fig|267377.1.peg.711, fig|267377.1.peg.1098, fig|267377.1.peg.345, fig|267377.1.peg.1095, fig|267377.1.peg.1097, fig|267377.1.peg.1096, fig|267377.1.peg.1430, fig|267377.1.peg.1599, fig|267377.1.peg.1260, fig|267377.1.peg.220, fig|267377.1.peg.1700, fig|267377.1.peg.221, fig|267377.1.peg.868, fig|267377.1.peg.866, fig|267377.1.peg.666, fig|267377.1.peg.1224, fig|267377.1.peg.689, fig|267377.1.peg.630, fig|267377.1.peg.1301, fig|267377.1.peg.534, fig|267377.1.peg.264, fig|267377.1.peg.789, fig|267377.1.peg.663, fig|267377.1.peg.529, fig|267377.1.peg.864, fig|267377.1.peg.587, fig|267377.1.peg.707, fig|267377.1.peg.679, fig|267377.1.peg.681, fig|267377.1.peg.1518, fig|267377.1.peg.110